376_genome (pavan-kumar-s/community_modelling): L-tryptophan degradation V (side chain pathway)
Organism: an organism or community that the file does not name
23 reactions and 3 genes.

1. Ethanol:NAD+ oxidoreductase (rxn00543_c0), EC 1.1.1.1
   NAD + Ethanol <-> H+ + NADH + Acetaldehyde  (cytosol)
   Genes: NODE_1_1353937_1355085

2. Acetaldehyde:NAD+ oxidoreductase (rxn00506_c0), EC 1.2.1.3, 1.1.1.70
   H2O + NAD + Acetaldehyde -> 2 H+ + NADH + Acetate  (cytosol)

3. Acetaldehyde:NADP+ oxidoreductase (rxn00507_c0), EC 1.2.1.4
   H2O + NADP + Acetaldehyde -> 2 H+ + NADPH + Acetate  (cytosol)

4. 3-aminopropanal:NAD+ oxidoreductase (rxn00653_c0), EC 1.2.1.3, 1.1.1.70
   2 H+ + NADH + beta-Alanine <-> H2O + NAD + 3-Aminopropanal  (cytosol)

5. Glycerol:NAD+ oxidoreductase (rxn00763_c0), EC 1.1.1.1
   NAD + Glycerol <-> H+ + NADH + D-Glyceraldehyde  (cytosol)
   Genes: NODE_1_1353937_1355085 or NODE_2_241252_242076 or NODE_6_270211_269405

6. Retinol:NAD+ oxidoreductase (rxn01530_c0), EC 1.1.1.1
   NAD + Retinol <-> H+ + NADH + Retinal  (cytosol)
   Genes: NODE_1_1353937_1355085

7. Propane-1,3-diol:NAD+ 1-oxidoreductase (rxn01710_c0), EC 1.1.1.1
   H+ + NADH + Propanal <-> NAD + Optal  (cytosol)
   Genes: NODE_1_1353937_1355085

8. Phenylethylalcohol:NAD+ oxidoreductase (rxn01902_c0), EC 1.1.1.1
   NAD + 2-phenylethanol <-> H+ + NADH + alpha-Tolualdehyde  (cytosol)
   Genes: NODE_1_1353937_1355085

9. 3,4-Dihydroxyphenylacetaldehyde:NAD+ oxidoreductase (rxn02364_c0), EC 1.2.1.3, 1.1.1.70
   H2O + NAD + Protocatechuatealdehyde <-> 2 H+ + NADH + Homoprotocatechuate  (cytosol)

10. 4-Hydroxyphenylethanol:NAD+ oxidoreductase (rxn02996_c0), EC 1.1.1.1
   NAD + Tyrosol <-> H+ + NADH + 4-Hydroxyphenylacetaldehyde  (cytosol)
   Genes: NODE_1_1353937_1355085

11. rxn03282 (rxn03282_c0), EC 1.1.1.1
   NAD + 5beta-Cholestane-3alpha,7alpha,26-triol <-> H+ + NADH + 3alpha,7alpha-Dihydroxy-5beta-cholestan-26-al  (cytosol)
   Genes: NODE_1_1353937_1355085

12. 3,4-Dihydroxyphenylethyleneglycol:NAD+ oxidoreductase (rxn03333_c0), EC 1.1.1.1
   NAD + 3,4-Dihydroxyphenylethyleneglycol <-> H+ + NADH + 3,4-Dihydroxymandelaldehyde  (cytosol)
   Genes: NODE_1_1353937_1355085

13. 3,4-Dihydroxymandelaldehyde:NAD+ oxidoreductase (rxn03335_c0), EC 1.2.1.3, 1.1.1.70
   H2O + NAD + 3,4-Dihydroxymandelaldehyde <-> 2 H+ + NADH + Dihydroxymandelic acid  (cytosol)

14. 3-Methoxy-4-hydroxyphenylglycolaldehyde:NAD+ oxidoreductase (rxn03343_c0), EC 1.2.1.3, 1.1.1.70
   H2O + NAD + 3-Methoxy-4-hydroxyphenylglycolaldehyde <-> 2 H+ + NADH + Vanillylmandelic acid  (cytosol)

15. 3-Methylbutanol:NAD(P) oxidoreductase (rxn03955_c0), EC 1.1.1.1
   NAD + Isoamyl alcohol <-> H+ + NADH + 3-Methylbutanal  (cytosol)
   Genes: NODE_1_1353937_1355085

16. 1-hydroxymethylnaphthalene:NAD+ oxidoreductase (rxn04726_c0), EC 1.1.1.1
   NAD + 1-Naphthalenemethanol <-> H+ + NADH + 1-Naphthaldehyde  (cytosol)
   Genes: NODE_1_1353937_1355085

17. (2-naphthyl)methanol:NAD+ oxidoreductase (rxn04736_c0), EC 1.1.1.1
   NAD + (2-Naphthyl)methanol <-> H+ + NADH + 2-Naphthaldehyde  (cytosol)
   Genes: NODE_1_1353937_1355085

18. Trichloroethanol:NAD+ oxidoreductase (rxn04908_c0), EC 1.1.1.1
   H+ + NADH + Chloral hydrate -> H2O + NAD + Trichloroethanol  (cytosol)
   Genes: NODE_1_1353937_1355085

19. alcophosphamide:NAD+ oxidoreductase (rxn11809_c0), EC 1.1.1.1
   H+ + NADH + Aldophosphamide <-> NAD + Alcophosphamide  (cytosol)
   Genes: NODE_1_1353937_1355085

20. 2-phenyl-1,3-propanediol monocarbamate:NAD+ oxidoreductase (rxn11834_c0), EC 1.1.1.1
   NAD + 2-Phenyl-1,3-propanediol monocarbamate <-> H+ + NADH + 3-Carbamoyl-2-phenylpropionaldehyde  (cytosol)
   Genes: NODE_1_1353937_1355085

21. 4-hydroxy-5-phenyltetrahydro-1,3-oxazin-2-one:NAD+ oxidoreductase (rxn11838_c0), EC 1.1.1.1
   NAD + 4-Hydroxy-5-phenyltetrahydro-1,3-oxazin-2-one <-> H+ + NADH + 5-Phenyl-1,3-oxazinane-2,4-dione  (cytosol)
   Genes: NODE_1_1353937_1355085

22. trans-3-Chloro-2-propene-1-ol:NAD+ oxidoreductase (rxn14054_c0), EC 1.1.1.1
   NAD + trans-3-Chloro-2-propene-1-ol <-> H+ + NADH + 3-Chloroallyl aldehyde  (cytosol)
   Genes: NODE_1_1353937_1355085

23. cis-3-Chloro-2-propene-1-ol:NAD+ oxidoreductase (rxn14089_c0), EC 1.1.1.1
   NAD + cis-3-Chloro-2-propene-1-ol <-> H+ + NADH + cis-3-Chloroallyl aldehyde  (cytosol)
   Genes: NODE_1_1353937_1355085